A KEGG organism pathway
Organism: Halobacterium sp. GSL-19 (Prokaryotes > Archaea > Methanobacteriota > Halobacterium) (part 1 of 5)
Derived from the reference map by orthology, which does not show that the pathway is active here.

[Reaction sequence 1 (genes listed for only part of it)]
Step 1: Acetyl-CoA + Oxaloacetate <=> Citrate. Citrate + CoA <=> Acetyl-CoA + H2O + Oxaloacetate (R00351, EC 2.3.3.1, 2.3.3.5). Catalysed by citrate synthase: JT689_09800.
Step 2: Citrate <=> Isocitrate. Citrate <=> cis-Aconitate + H2O (R01325, EC 4.2.1.3). Catalysed by aconitate hydratase: JT689_11845. Then: Isocitrate <=> cis-Aconitate + H2O (R01900, EC 4.2.1.3). Catalysed by aconitate hydratase: JT689_11845. Alternatively: Citrate <=> Isocitrate (R01324, EC 4.2.1.3). Catalysed by aconitate hydratase: JT689_11845.
Step 3: Isocitrate <=> 2-Oxoglutarate. Isocitrate + NADP+ <=> Oxalosuccinate + NADPH + H+ (R01899, EC 1.1.1.42). Catalysed by isocitrate dehydrogenase: icd (JT689_08880). Then: Oxalosuccinate <=> 2-Oxoglutarate + CO2 (R00268, EC 1.1.1.42). Catalysed by isocitrate dehydrogenase: icd. Alternatively: Isocitrate + NADP+ <=> 2-Oxoglutarate + CO2 + NADPH + H+ (R00267, EC 1.1.1.42). Catalysed by isocitrate dehydrogenase: icd.
Step 4: 2-Oxoglutarate + Enzyme N6-(lipoyl)lysine => [Dihydrolipoyllysine-residue succinyltransferase] S-succinyldihydrolipoyllysine. Reaction R00621 then R03316 or R01700. No gene is listed for this step.
Step 5: [Dihydrolipoyllysine-residue succinyltransferase] S-succinyldihydrolipoyllysine => Succinyl-CoA + Enzyme N6-(dihydrolipoyl)lysine. Reaction R02570. No gene is listed for this step.
Step 6: Enzyme N6-(dihydrolipoyl)lysine <=> Enzyme N6-(lipoyl)lysine. Enzyme N6-(dihydrolipoyl)lysine + NAD+ <=> Enzyme N6-(lipoyl)lysine + NADH + H+ (R07618, EC 1.8.1.4). Catalysed by dihydrolipoyl dehydrogenase: lpdA (JT689_10310).
  Alternative to steps 4-5: 2-Oxoglutarate <=> Succinyl-CoA. 2 Reduced ferredoxin + Succinyl-CoA + CO2 + 2 H+ <=> 2 Oxidized ferredoxin + 2-Oxoglutarate + CoA (R01197, EC 1.2.7.11, 1.2.7.3). Catalysed by 2-oxoglutarate/2-oxoacid ferredoxin oxidoreductase subunit alpha: JT689_03265; 2-oxoglutarate/2-oxoacid ferredoxin oxidoreductase subunit beta: JT689_03260.
Step 7: Succinyl-CoA <=> Succinate. ATP + Succinate + CoA <=> ADP + Orthophosphate + Succinyl-CoA (R00405, EC 6.2.1.5). Catalysed by succinyl-CoA synthetase alpha subunit: sucD (JT689_07595); succinyl-CoA synthetase beta subunit: sucC (JT689_07590). Alternatively: Succinyl-CoA + Acetate <=> Acetyl-CoA + Succinate (R10343, EC 2.8.3.18). Catalysed by succinyl-CoA:acetate CoA-transferase: JT689_10600.
Step 8: Succinate <=> Fumarate. Quinone + Succinate <=> Hydroquinone + Fumarate (R02164, EC 1.3.5.1). Catalysed by succinate dehydrogenase flavoprotein subunit: JT689_06650; succinate dehydrogenase iron-sulfur subunit: JT689_06655; succinate dehydrogenase cytochrome b subunit: sdhC (JT689_06665); succinate dehydrogenase membrane anchor subunit: JT689_06660.
Step 9: Fumarate <=> (S)-Malate. (S)-Malate <=> Fumarate + H2O (R01082, EC 4.2.1.2). Catalysed by fumarate hydratase, class II: JT689_06845.
Step 10: (S)-Malate <=> Oxaloacetate. (S)-Malate + NAD+ <=> Oxaloacetate + NADH + H+ (R00342, EC 1.1.1.37). Catalysed by malate dehydrogenase: JT689_11005.

[Reaction sequence 2]
Step 1: 5-Phospho-alpha-D-ribose 1-diphosphate + L-Glutamine <=> 5-Phosphoribosylamine. 5-Phosphoribosylamine + Diphosphate + L-Glutamate <=> L-Glutamine + 5-Phospho-alpha-D-ribose 1-diphosphate + H2O (R01072, EC 2.4.2.14). Catalysed by amidophosphoribosyltransferase: purF (JT689_07400).
Step 2: 5-Phosphoribosylamine <=> 5'-Phosphoribosylglycinamide. ATP + 5-Phosphoribosylamine + Glycine <=> ADP + Orthophosphate + 5'-Phosphoribosylglycinamide (R04144, EC 6.3.4.13). Catalysed by phosphoribosylamine---glycine ligase: purD (JT689_06645).
Step 3: 5'-Phosphoribosylglycinamide <=> 5'-Phosphoribosyl-N-formylglycinamide. 10-Formyltetrahydrofolate + 5'-Phosphoribosylglycinamide <=> Tetrahydrofolate + 5'-Phosphoribosyl-N-formylglycinamide (R04325, EC 2.1.2.2). Catalysed by phosphoribosylglycinamide/phosphoribosylaminoimidazolecarboxamide formyltransferase: JT689_03025.
Step 4: 5'-Phosphoribosyl-N-formylglycinamide <=> 2-(Formamido)-N1-(5'-phosphoribosyl)acetamidine. ATP + 5'-Phosphoribosyl-N-formylglycinamide + L-Glutamine + H2O <=> ADP + Orthophosphate + 2-(Formamido)-N1-(5'-phosphoribosyl)acetamidine + L-Glutamate (R04463, EC 6.3.5.3). Catalysed by phosphoribosylformylglycinamidine synthase subunit PurS: purS (JT689_09170); phosphoribosylformylglycinamidine synthase subunit PurQ / glutaminase: purQ (JT689_09165); phosphoribosylformylglycinamidine synthase subunit PurL: purL (JT689_04815).
Step 5: 2-(Formamido)-N1-(5'-phosphoribosyl)acetamidine <=> Aminoimidazole ribotide. ATP + 2-(Formamido)-N1-(5'-phosphoribosyl)acetamidine <=> ADP + Orthophosphate + Aminoimidazole ribotide (R04208, EC 6.3.3.1). Catalysed by phosphoribosylformylglycinamidine cyclo-ligase: JT689_04865.
Step 6: Aminoimidazole ribotide <=> 5-Carboxyamino-1-(5-phospho-D-ribosyl)imidazole. ATP + Aminoimidazole ribotide + HCO3- <=> ADP + Orthophosphate + 5-Carboxyamino-1-(5-phospho-D-ribosyl)imidazole (R07404, EC 6.3.4.18). Catalysed by 5-(carboxyamino)imidazole ribonucleotide synthase: JT689_03915.
Step 7: 5-Carboxyamino-1-(5-phospho-D-ribosyl)imidazole <=> 1-(5-Phospho-D-ribosyl)-5-amino-4-imidazolecarboxylate (R07405, EC 5.4.99.18). Catalysed by 5-(carboxyamino)imidazole ribonucleotide mutase: purE (JT689_03920).
Step 8: 1-(5-Phospho-D-ribosyl)-5-amino-4-imidazolecarboxylate <=> 1-(5'-Phosphoribosyl)-5-amino-4-(N-succinocarboxamide)-imidazole. ATP + 1-(5-Phospho-D-ribosyl)-5-amino-4-imidazolecarboxylate + L-Aspartate <=> ADP + Orthophosphate + 1-(5'-Phosphoribosyl)-5-amino-4-(N-succinocarboxamide)-imidazole (R04591, EC 6.3.2.6). Catalysed by phosphoribosylaminoimidazole-succinocarboxamide synthase: JT689_09135.
Step 9: 1-(5'-Phosphoribosyl)-5-amino-4-(N-succinocarboxamide)-imidazole <=> 1-(5'-Phosphoribosyl)-5-amino-4-imidazolecarboxamide. 1-(5'-Phosphoribosyl)-5-amino-4-(N-succinocarboxamide)-imidazole <=> Fumarate + 1-(5'-Phosphoribosyl)-5-amino-4-imidazolecarboxamide (R04559, EC 4.3.2.2). Catalysed by adenylosuccinate lyase: purB (JT689_03030).
Step 10: 1-(5'-Phosphoribosyl)-5-amino-4-imidazolecarboxamide <=> 1-(5'-Phosphoribosyl)-5-formamido-4-imidazolecarboxamide. 10-Formyltetrahydrofolate + 1-(5'-Phosphoribosyl)-5-amino-4-imidazolecarboxamide <=> Tetrahydrofolate + 1-(5'-Phosphoribosyl)-5-formamido-4-imidazolecarboxamide (R04560, EC 2.1.2.3). Catalysed by phosphoribosylglycinamide/phosphoribosylaminoimidazolecarboxamide formyltransferase: JT689_03025.
Step 11: 1-(5'-Phosphoribosyl)-5-formamido-4-imidazolecarboxamide <=> IMP. IMP + H2O <=> 1-(5'-Phosphoribosyl)-5-formamido-4-imidazolecarboxamide (R01127, EC 3.5.4.10). Catalysed by IMP cyclohydrolase: purO (JT689_11030).

[Reaction sequence 3]
Step 1: ADP <=> dADP. dADP + Thioredoxin disulfide + H2O <=> Thioredoxin + ADP (R02017, EC 1.17.4.1). Catalysed by ribonucleoside-diphosphate reductase alpha chain: JT689_07970, JT689_11085; ribonucleoside-diphosphate reductase beta chain: JT689_11080.
Step 2: dADP <=> dATP. ATP + dADP <=> ADP + dATP (R01137, EC 2.7.4.6). Catalysed by nucleoside-diphosphate kinase: ndk (JT689_06050).
Step 3: New starting compound: GDP <=> dGDP. dGDP + Thioredoxin disulfide + H2O <=> GDP + Thioredoxin (R02019, EC 1.17.4.1). Catalysed by ribonucleoside-diphosphate reductase alpha chain: JT689_07970, JT689_11085; ribonucleoside-diphosphate reductase beta chain: JT689_11080.
Step 4: dGDP <=> dGTP. ATP + dGDP <=> ADP + dGTP (R01857, EC 2.7.4.6). Catalysed by nucleoside-diphosphate kinase: ndk.
Step 5: New starting compound: CDP <=> dCDP. dCDP + Thioredoxin disulfide + H2O <=> Thioredoxin + CDP (R02024, EC 1.17.4.1). Catalysed by ribonucleoside-diphosphate reductase alpha chain: JT689_07970, JT689_11085; ribonucleoside-diphosphate reductase beta chain: JT689_11080.
Step 6: dCDP <=> dCTP. ATP + dCDP <=> ADP + dCTP (R02326, EC 2.7.4.6). Catalysed by nucleoside-diphosphate kinase: ndk.
Step 7: New starting compound: UDP <=> dUDP. dUDP + Thioredoxin disulfide + H2O <=> Thioredoxin + UDP (R02018, EC 1.17.4.1). Catalysed by ribonucleoside-diphosphate reductase alpha chain: JT689_07970, JT689_11085; ribonucleoside-diphosphate reductase beta chain: JT689_11080.
Step 8: dUDP <=> dUTP. ATP + dUDP <=> ADP + dUTP (R02331, EC 2.7.4.6). Catalysed by nucleoside-diphosphate kinase: ndk.

[Reaction sequence 4]
Step 1: 3-Methyl-2-oxobutanoic acid <=> 2-Dehydropantoate. 5,10-Methylenetetrahydrofolate + 3-Methyl-2-oxobutanoic acid + H2O <=> Tetrahydrofolate + 2-Dehydropantoate (R01226, EC 2.1.2.11). Catalysed by 3-methyl-2-oxobutanoate hydroxymethyltransferase: panB (JT689_07335), panB (JT689_10845).
Step 2: 2-Dehydropantoate <=> (R)-Pantoate. (R)-Pantoate + NADP+ <=> 2-Dehydropantoate + NADPH + H+ (R02472, EC 1.1.1.169). Catalysed by 2-dehydropantoate 2-reductase: JT689_04290.
Step 3: (R)-Pantoate <=> (R)-4-Phosphopantoate. ATP + (R)-Pantoate <=> ADP + (R)-4-Phosphopantoate (R09378, EC 2.7.1.169). Catalysed by pantoate kinase: JT689_02425.
Step 4: (R)-4-Phosphopantoate <=> D-4'-Phosphopantothenate. ATP + (R)-4-Phosphopantoate + beta-Alanine <=> AMP + Diphosphate + D-4'-Phosphopantothenate (R09379, EC 6.3.2.36). Catalysed by 4-phosphopantoate---beta-alanine ligase: JT689_02420.
Step 5: D-4'-Phosphopantothenate <=> (R)-4'-Phosphopantothenoyl-L-cysteine. CTP + D-4'-Phosphopantothenate + L-Cysteine <=> CMP + Diphosphate + (R)-4'-Phosphopantothenoyl-L-cysteine (R04231, EC 6.3.2.5). Catalysed by phosphopantothenoylcysteine decarboxylase / phosphopantothenate---cysteine ligase: coaBC (JT689_03660).
Step 6: (R)-4'-Phosphopantothenoyl-L-cysteine <=> Pantetheine 4'-phosphate. (R)-4'-Phosphopantothenoyl-L-cysteine <=> Pantetheine 4'-phosphate + CO2 (R03269, EC 4.1.1.36). Catalysed by phosphopantothenoylcysteine decarboxylase / phosphopantothenate---cysteine ligase: coaBC.
Step 7: Pantetheine 4'-phosphate <=> Dephospho-CoA. ATP + Pantetheine 4'-phosphate <=> Diphosphate + Dephospho-CoA (R03035, EC 2.7.7.3). Catalysed by pantetheine-phosphate adenylyltransferase: JT689_07000.
Step 8: Dephospho-CoA <=> CoA. GTP + Dephospho-CoA <=> GDP + CoA (R12608, EC 2.7.1.237). Catalysed by GTP-dependent dephospho-CoA kinase: JT689_09590.

[Reaction sequence 5]
Step 1: Glycerone phosphate <=> D-Glyceraldehyde 3-phosphate. D-Glyceraldehyde 3-phosphate <=> Glycerone phosphate (R01015, EC 5.3.1.1). Catalysed by triosephosphate isomerase (TIM): tpiA (JT689_05455).
Step 2: D-Glyceraldehyde 3-phosphate <=> 3-Phospho-D-glyceroyl phosphate. D-Glyceraldehyde 3-phosphate + Orthophosphate + NAD+ <=> 3-Phospho-D-glyceroyl phosphate + NADH + H+ (R01061, EC 1.2.1.59). Catalysed by glyceraldehyde-3-phosphate dehydrogenase (NAD(P)+) (phosphorylating): JT689_01830. Alternatively: D-Glyceraldehyde 3-phosphate + Orthophosphate + NADP+ <=> 3-Phospho-D-glyceroyl phosphate + NADPH + H+ (R01063, EC 1.2.1.59). Catalysed by glyceraldehyde-3-phosphate dehydrogenase (NAD(P)+) (phosphorylating): JT689_01830.
Step 3: 3-Phospho-D-glyceroyl phosphate <=> 3-Phospho-D-glycerate. ATP + 3-Phospho-D-glycerate <=> ADP + 3-Phospho-D-glyceroyl phosphate (R01512, EC 2.7.2.3). Catalysed by phosphoglycerate kinase: pgk (JT689_06285).
Step 4: 3-Phospho-D-glycerate <=> 2-Phospho-D-glycerate. 2-Phospho-D-glycerate <=> 3-Phospho-D-glycerate (R01518, EC 5.4.2.12). Catalysed by 2,3-bisphosphoglycerate-independent phosphoglycerate mutase: JT689_08935.
Step 5: 2-Phospho-D-glycerate <=> Phosphoenolpyruvate. 2-Phospho-D-glycerate <=> Phosphoenolpyruvate + H2O (R00658, EC 4.2.1.11). Catalysed by enolase 1/2/3: eno (JT689_05980).
Step 6: Phosphoenolpyruvate <=> Pyruvate. ATP + Pyruvate <=> ADP + Phosphoenolpyruvate (R00200, EC 2.7.1.40). Catalysed by pyruvate kinase: pyk (JT689_02700).

[Reaction sequence 6 (genes listed for only part of it)]
Step 1: Acetyl-CoA <=> Acetoacetyl-CoA. 2 Acetyl-CoA <=> CoA + Acetoacetyl-CoA (R00238, EC 2.3.1.16, 2.3.1.9). Catalysed by acetyl-CoA C-acetyltransferase: JT689_04090, JT689_05070; acetyl-CoA acyltransferase: JT689_09635.
Step 2: Acetoacetyl-CoA + Acetyl-CoA <=> (S)-3-Hydroxy-3-methylglutaryl-CoA. (S)-3-Hydroxy-3-methylglutaryl-CoA + CoA <=> Acetyl-CoA + H2O + Acetoacetyl-CoA (R01978, EC 2.3.3.10). Catalysed by hydroxymethylglutaryl-CoA synthase: JT689_07860.
Step 3: (S)-3-Hydroxy-3-methylglutaryl-CoA <=> (R)-Mevalonate. (R)-Mevalonate + CoA + 2 NADP+ <=> (S)-3-Hydroxy-3-methylglutaryl-CoA + 2 NADPH + 2 H+ (R02082, EC 1.1.1.34). Catalysed by hydroxymethylglutaryl-CoA reductase (NADPH): hmgA (JT689_08890).
Step 4: (R)-Mevalonate <=> (R)-5-Phosphomevalonate. ATP + (R)-Mevalonate <=> ADP + (R)-5-Phosphomevalonate (R02245, EC 2.7.1.36). Catalysed by mevalonate kinase: mvk (JT689_05995).
Step 5: (R)-5-Phosphomevalonate <=> trans-Anhydromevalonate 5-phosphate. Reaction R12894. No gene is listed for this step.
Step 6: trans-Anhydromevalonate 5-phosphate <=> Isopentenyl phosphate. Reaction R12895. No gene is listed for this step.
  Alternative to steps 5-6: (R)-5-Phosphomevalonate <=> Isopentenyl phosphate. (R)-5-Phosphomevalonate + ATP <=> Isopentenyl phosphate + ADP + Orthophosphate + CO2 (R10561, EC 4.1.1.99). Catalysed by phosphomevalonate decarboxylase: mvaD (JT689_03750).
Step 7: From the product of step 3: (R)-Mevalonate <=> (R)-Mevalonate 3-phosphate. Reaction R10779. No gene is listed for this step.
Step 8: (R)-Mevalonate 3-phosphate <=> (R)-Mevalonate 3,5-bisphosphate. Reaction R10780. No gene is listed for this step.
Step 9: (R)-Mevalonate 3,5-bisphosphate <=> Isopentenyl phosphate. Reaction R10781. No gene is listed for this step.
Step 10: Isopentenyl phosphate <=> Isopentenyl diphosphate. ATP + Isopentenyl phosphate <=> ADP + Isopentenyl diphosphate (R10093, EC 2.7.4.26). Catalysed by isopentenyl phosphate kinase: JT689_06000.
Step 11: Isopentenyl diphosphate <=> Dimethylallyl diphosphate (R01123, EC 5.3.3.2). Catalysed by isopentenyl-diphosphate Delta-isomerase: JT689_08660.

[Reaction sequence 7]
Step 1: Chorismate <=> Anthranilate. Chorismate + Ammonia <=> Anthranilate + Pyruvate + H2O (R00985, EC 4.1.3.27). Catalysed by anthranilate synthase component I: pabB (JT689_02910), trpE (JT689_07985); anthranilate synthase component II: JT689_02915, JT689_07980. Alternatively: Chorismate + L-Glutamine <=> Anthranilate + Pyruvate + L-Glutamate (R00986, EC 4.1.3.27). Catalysed by anthranilate synthase component I: pabB, trpE; anthranilate synthase component II: JT689_02915, JT689_07980.
Step 2: Anthranilate <=> N-(5-Phospho-D-ribosyl)anthranilate. N-(5-Phospho-D-ribosyl)anthranilate + Diphosphate <=> Anthranilate + 5-Phospho-alpha-D-ribose 1-diphosphate (R01073, EC 2.4.2.18). Catalysed by anthranilate phosphoribosyltransferase: trpD (JT689_07995), JT689_09030.
Step 3: N-(5-Phospho-D-ribosyl)anthranilate <=> 1-(2-Carboxyphenylamino)-1-deoxy-D-ribulose 5-phosphate (R03509, EC 5.3.1.24). Catalysed by phosphoribosylanthranilate isomerase: JT689_07990.
Step 4: 1-(2-Carboxyphenylamino)-1-deoxy-D-ribulose 5-phosphate <=> Indoleglycerol phosphate. 1-(2-Carboxyphenylamino)-1-deoxy-D-ribulose 5-phosphate <=> Indoleglycerol phosphate + CO2 + H2O (R03508, EC 4.1.1.48). Catalysed by indole-3-glycerol phosphate synthase: JT689_02620.
Step 5: Indoleglycerol phosphate <=> L-Tryptophan. L-Serine + Indoleglycerol phosphate <=> L-Tryptophan + D-Glyceraldehyde 3-phosphate + H2O (R02722, EC 4.2.1.20). Catalysed by tryptophan synthase alpha chain: JT689_02630; tryptophan synthase beta chain: trpB (JT689_02625).

[Reaction sequence 8]
Step 1: L-Glutamine <=> Carbamoyl phosphate. 2 ATP + L-Glutamine + HCO3- + H2O <=> 2 ADP + Orthophosphate + L-Glutamate + Carbamoyl phosphate (R00575, EC 6.3.5.5). Catalysed by carbamoyl-phosphate synthase large subunit: carB (JT689_08645); carbamoyl-phosphate synthase small subunit: carA (JT689_08650).
Step 2: Carbamoyl phosphate <=> N-Carbamoyl-L-aspartate. Carbamoyl phosphate + L-Aspartate <=> Orthophosphate + N-Carbamoyl-L-aspartate (R01397, EC 2.1.3.2). Catalysed by aspartate carbamoyltransferase catalytic subunit: pyrB (JT689_00645); aspartate carbamoyltransferase regulatory subunit: JT689_00650.
Step 3: N-Carbamoyl-L-aspartate <=> (S)-Dihydroorotate. (S)-Dihydroorotate + H2O <=> N-Carbamoyl-L-aspartate (R01993, EC 3.5.2.3). Catalysed by dihydroorotase: JT689_11695.
Step 4: (S)-Dihydroorotate <=> Orotate. (S)-Dihydroorotate + Quinone <=> Orotate + Hydroquinone (R01868, EC 1.3.5.2). Catalysed by dihydroorotate dehydrogenase: JT689_11555.
Step 5: Orotate + 5-Phospho-alpha-D-ribose 1-diphosphate <=> Orotidine 5'-phosphate. Orotidine 5'-phosphate + Diphosphate <=> Orotate + 5-Phospho-alpha-D-ribose 1-diphosphate (R01870, EC 2.4.2.10). Catalysed by orotate phosphoribosyltransferase: JT689_09860.
Step 6: Orotidine 5'-phosphate <=> UMP. Orotidine 5'-phosphate <=> UMP + CO2 (R00965, EC 4.1.1.23). Catalysed by orotidine-5'-phosphate decarboxylase: pyrF (JT689_08080).

[Reaction sequence 9]
Step 1: L-Aspartate <=> 4-Phospho-L-aspartate. ATP + L-Aspartate <=> ADP + 4-Phospho-L-aspartate (R00480, EC 2.7.2.4). Catalysed by aspartate kinase: JT689_11045.
Step 2: 4-Phospho-L-aspartate <=> L-Aspartate 4-semialdehyde. L-Aspartate 4-semialdehyde + Orthophosphate + NADP+ <=> 4-Phospho-L-aspartate + NADPH + H+ (R02291, EC 1.2.1.11). Catalysed by aspartate-semialdehyde dehydrogenase: asd (JT689_07160).
Step 3: L-Aspartate 4-semialdehyde <=> L-Homoserine. L-Homoserine + NAD+ <=> L-Aspartate 4-semialdehyde + NADH + H+ (R01773, EC 1.1.1.3). Catalysed by homoserine dehydrogenase: JT689_12185. Alternatively: L-Homoserine + NADP+ <=> L-Aspartate 4-semialdehyde + NADPH + H+ (R01775, EC 1.1.1.3). Catalysed by homoserine dehydrogenase: JT689_12185.
Step 4: L-Homoserine <=> O-Phospho-L-homoserine. ATP + L-Homoserine <=> ADP + O-Phospho-L-homoserine (R01771, EC 2.7.1.39). Catalysed by homoserine kinase: JT689_08575.
Step 5: O-Phospho-L-homoserine <=> L-Threonine. O-Phospho-L-homoserine + H2O <=> L-Threonine + Orthophosphate (R01466, EC 4.2.3.1). Catalysed by threonine synthase: JT689_03535, JT689_09820, JT689_11260.

[Reaction sequence 10]
Step 1: 5-Amino-6-(1-D-ribitylamino)uracil <=> 5-Amino-5-(4-hydroxybenzyl)-6-(D-ribitylimino)-5,6-dihydrouracil. 5-Amino-6-(1-D-ribitylamino)uracil + L-Tyrosine + S-Adenosyl-L-methionine <=> 5-Amino-5-(4-hydroxybenzyl)-6-(D-ribitylimino)-5,6-dihydrouracil + Iminoglycine + L-Methionine + 5'-Deoxyadenosine (R12161, EC 2.5.1.147). Catalysed by 5-amino-6-(D-ribitylamino)uracil---L-tyrosine 4-hydroxyphenyl transferase: cofH (JT689_09130).
Step 2: 5-Amino-5-(4-hydroxybenzyl)-6-(D-ribitylimino)-5,6-dihydrouracil <=> 7,8-Didemethyl-8-hydroxy-5-deazariboflavin. 5-Amino-5-(4-hydroxybenzyl)-6-(D-ribitylimino)-5,6-dihydrouracil + S-Adenosyl-L-methionine <=> 7,8-Didemethyl-8-hydroxy-5-deazariboflavin + Ammonia + L-Methionine + 5'-Deoxyadenosine (R12162, EC 4.3.1.32). Catalysed by 7,8-didemethyl-8-hydroxy-5-deazariboflavin synthase: cofG (JT689_09125).
Step 3: New starting compound: (2S)-2-Phospholactate <=> (2S)-Lactyl-2-diphospho-5'-guanosine. (2S)-2-Phospholactate + GTP <=> (2S)-Lactyl-2-diphospho-5'-guanosine + Diphosphate (R09397, EC 2.7.7.68). Catalysed by 2-phospho-L-lactate/phosphoenolpyruvate guanylyltransferase: cofC (JT689_09120).
Step 4: (2S)-Lactyl-2-diphospho-5'-guanosine + 7,8-Didemethyl-8-hydroxy-5-deazariboflavin <=> Coenzyme F420-0. 7,8-Didemethyl-8-hydroxy-5-deazariboflavin + (2S)-Lactyl-2-diphospho-5'-guanosine <=> Coenzyme F420-0 + GMP (R09398, EC 2.7.8.28). Catalysed by LPPG:FO 2-phospho-L-lactate transferase: JT689_07140.
Step 5: Coenzyme F420-0 <=> Coenzyme F420-1. Coenzyme F420-0 + GTP + L-Glutamate <=> Coenzyme F420-1 + GDP + Orthophosphate (R09399, EC 6.3.2.31). Catalysed by coenzyme F420-0:L-glutamate ligase / coenzyme F420-1:gamma-L-glutamate ligase: JT689_11895.
Step 6: Coenzyme F420-1 <=> Coenzyme F420. Coenzyme F420-1 + GTP + L-Glutamate <=> Coenzyme F420 + GDP + Orthophosphate (R09400, EC 6.3.2.34). Catalysed by coenzyme F420-0:L-glutamate ligase / coenzyme F420-1:gamma-L-glutamate ligase: JT689_11895.

[Reaction sequence 11]
Step 1: UDP <=> dUDP. Reaction R02018 (JT689_07970, JT689_11085, JT689_11080), as in step 7 of reaction sequence 3.
Step 2: dUDP <=> dUTP. Reaction R02331 (ndk), as in step 8 of reaction sequence 3.
Step 3: dUTP <=> dUMP. dUTP + H2O <=> dUMP + Diphosphate (R02100, EC 3.6.1.23). Catalysed by dUTP diphosphatase: JT689_11835.
Step 4: dUMP <=> dTMP. 5,10-Methylenetetrahydrofolate + dUMP + NADPH + H+ <=> Tetrahydrofolate + dTMP + NADP+ (R06613, EC 2.1.1.148). Catalysed by thymidylate synthase (FAD): thyX (JT689_06730).
Step 5: dTMP <=> dTDP. ATP + dTMP <=> ADP + dTDP (R02094, EC 2.7.4.9). Catalysed by dTMP kinase: JT689_09100.
Step 6: dTDP <=> dTTP. ATP + dTDP <=> ADP + dTTP (R02093, EC 2.7.4.6). Catalysed by nucleoside-diphosphate kinase: ndk.

[Reaction sequence 12 (genes listed for only part of it)]
Step 1: Uridine <=> alpha-D-Ribose 1-phosphate. Uridine + Orthophosphate <=> Uracil + alpha-D-Ribose 1-phosphate (R01876, EC 2.4.2.3). Catalysed by uridine phosphorylase: JT689_04940.
Step 2: New starting compound: Guanosine <=> alpha-D-Ribose 1-phosphate. Guanosine + Orthophosphate <=> Guanine + alpha-D-Ribose 1-phosphate (R02147, EC 2.4.2.15). Catalysed by guanosine phosphorylase: JT689_08795.
Step 3: alpha-D-Ribose 1-phosphate <=> D-Ribose 1,5-bisphosphate. alpha-D-Ribose 1-phosphate + ATP <=> D-Ribose 1,5-bisphosphate + ADP (R13089, EC 2.7.1.239). Catalysed by alpha-D-ribose-1-phosphate 5-kinase (ATP): JT689_08800.
Step 4: New starting compound: AMP <=> D-Ribose 1,5-bisphosphate. Reaction R10836. No gene is listed for this step.
Step 5: New starting compound: CMP <=> D-Ribose 1,5-bisphosphate. Reaction R10837. No gene is listed for this step.
Step 6: New starting compound: UMP <=> D-Ribose 1,5-bisphosphate. Reaction R10838. No gene is listed for this step.
Step 7: D-Ribose 1,5-bisphosphate <=> D-Ribulose 1,5-bisphosphate (R10555, EC 5.3.1.29). Catalysed by ribose 1,5-bisphosphate isomerase: JT689_08810.
Step 8: D-Ribulose 1,5-bisphosphate <=> 3-Phospho-D-glycerate. Reaction R03140. No gene is listed for this step.
Step 9: From the product of step 7: D-Ribulose 1,5-bisphosphate <=> D-Ribulose 1-phosphate. D-Ribulose 1,5-bisphosphate + H2O <=> D-Ribulose 1-phosphate + Orthophosphate (R13090, EC 3.1.3.109). Catalysed by ribulose-1,5-bisphosphate 5-phosphatase: JT689_06225.
Step 10: D-Ribulose 1-phosphate <=> Glycerone phosphate. D-Ribulose 1-phosphate <=> Glycerone phosphate + Glycolaldehyde (R12696, EC 4.1.2.-). Catalysed by ribulose 1-phosphate aldolase: JT689_06220.

[Reaction sequence 13]
Step 1: Lycopene <=> Dihydroisopentenyldehydrorhodopin. Dimethylallyl diphosphate + Lycopene + H2O <=> Dihydroisopentenyldehydrorhodopin + Diphosphate (R12285, EC 2.5.1.150). Catalysed by lycopene elongase/hydratase (dihydrobisanhydrobacterioruberin-forming): JT689_08125.
Step 2: Dihydroisopentenyldehydrorhodopin <=> Isopentenyldehydrorhodopin. Dihydroisopentenyldehydrorhodopin + Acceptor <=> Isopentenyldehydrorhodopin + Reduced acceptor (R12708, EC 1.3.99.37). Catalysed by 1-hydroxy-2-isopentenylcarotenoid 3,4-desaturase: crtI (JT689_08130), crtI (JT689_08410).
Step 3: Isopentenyldehydrorhodopin <=> Dihydrobisanhydrobacterioruberin. Dimethylallyl diphosphate + Isopentenyldehydrorhodopin + H2O <=> Dihydrobisanhydrobacterioruberin + Diphosphate (R12286, EC 2.5.1.150). Catalysed by lycopene elongase/hydratase (dihydrobisanhydrobacterioruberin-forming): JT689_08125.
Step 4: Dihydrobisanhydrobacterioruberin <=> Bisanhydrobacterioruberin. Dihydrobisanhydrobacterioruberin + Acceptor <=> Bisanhydrobacterioruberin + Reduced acceptor (R12709, EC 1.3.99.37). Catalysed by 1-hydroxy-2-isopentenylcarotenoid 3,4-desaturase: crtI.
Step 5: Bisanhydrobacterioruberin <=> Monoanhydrobacterioruberin. Monoanhydrobacterioruberin <=> Bisanhydrobacterioruberin + H2O (R12712, EC 4.2.1.161). Catalysed by bisanhydrobacterioruberin hydratase: JT689_08120.
Step 6: Monoanhydrobacterioruberin <=> Bacterioruberin. Bacterioruberin <=> Monoanhydrobacterioruberin + H2O (R12711, EC 4.2.1.161). Catalysed by bisanhydrobacterioruberin hydratase: JT689_08120.

[Reaction sequence 14]
Step 1: UMP <=> UDP. ATP + UMP <=> ADP + UDP (R00158, EC 2.7.4.22). Catalysed by uridylate kinase: JT689_09455.
Step 2: UDP <=> UTP. ATP + UDP <=> ADP + UTP (R00156, EC 2.7.4.6). Catalysed by nucleoside-diphosphate kinase: ndk.
Step 3: UTP <=> CTP. ATP + UTP + Ammonia <=> ADP + Orthophosphate + CTP (R00571, EC 6.3.4.2). Catalysed by CTP synthase: JT689_08705. Alternatively: ATP + UTP + L-Glutamine + H2O <=> ADP + Orthophosphate + CTP + L-Glutamate (R00573, EC 6.3.4.2). Catalysed by CTP synthase: JT689_08705.
Step 4: CTP <=> CDP. ATP + CDP <=> ADP + CTP (R00570, EC 2.7.4.6). Catalysed by nucleoside-diphosphate kinase: ndk.

[Reaction sequence 15]
Step 1: GTP <=> (8S)-3',8-Cyclo-7,8-dihydroguanosine 5'-triphosphate. GTP + S-Adenosyl-L-methionine + Reduced acceptor <=> (8S)-3',8-Cyclo-7,8-dihydroguanosine 5'-triphosphate + 5'-Deoxyadenosine + L-Methionine + Acceptor (R09394, EC 4.1.99.22). Catalysed by GTP 3',8-cyclase: moaA (JT689_01795).
Step 2: (8S)-3',8-Cyclo-7,8-dihydroguanosine 5'-triphosphate <=> Precursor Z. (8S)-3',8-Cyclo-7,8-dihydroguanosine 5'-triphosphate + H2O <=> Precursor Z + Diphosphate (R11372, EC 4.6.1.17). Catalysed by cyclic pyranopterin monophosphate synthase: moaC (JT689_06530).
Step 3: Precursor Z <=> Molybdopterin. Precursor Z + 2 Thiocarboxy-[sulfur-carrier protein] <=> Molybdopterin + 2 Sulfur-carrier protein (R09395, EC 2.8.1.12). Catalysed by molybdopterin synthase catalytic subunit: JT689_01785.
Step 4: Molybdopterin <=> Adenylated molybdopterin. ATP + Molybdopterin <=> Diphosphate + Adenylated molybdopterin (R09726, EC 2.7.7.75). Catalysed by molybdopterin adenylyltransferase: JT689_08680.
Step 5: Adenylated molybdopterin <=> Molybdoenzyme molybdenum cofactor. Adenylated molybdopterin + Molybdate <=> Molybdoenzyme molybdenum cofactor + AMP + H2O (R09735, EC 2.10.1.1). Catalysed by molybdopterin molybdotransferase: JT689_01800, JT689_01805.

[Reaction sequence 16 (genes listed for only part of it)]
Step 1: Glycine + NAD+ <=> ADP-5-ethyl-4-methylthiazole-2-carboxylate. NAD+ + Glycine + Hydrogen sulfide <=> Nicotinamide + ADP-5-ethyl-4-methylthiazole-2-carboxylate + 3 H2O (R12026, EC 2.4.2.59). Catalysed by sulfide-dependent adenosine diphosphate thiazole synthase: JT689_11965.
Step 2: ADP-5-ethyl-4-methylthiazole-2-carboxylate <=> 2-(2-Carboxy-4-methylthiazol-5-yl)ethyl phosphate. Reaction R10711. No gene is listed for this step.
Step 3: New starting compound: Aminoimidazole ribotide <=> 4-Amino-2-methyl-5-(phosphooxymethyl)pyrimidine. Aminoimidazole ribotide + S-Adenosyl-L-methionine <=> 4-Amino-2-methyl-5-(phosphooxymethyl)pyrimidine + 5'-Deoxyadenosine + L-Methionine + Formate + CO (R03472, EC 4.1.99.17). Catalysed by phosphomethylpyrimidine synthase: thiC (JT689_04230).
Step 4: 4-Amino-2-methyl-5-(phosphooxymethyl)pyrimidine <=> 4-Amino-5-hydroxymethyl-2-methylpyrimidine diphosphate. ATP + 4-Amino-2-methyl-5-(phosphooxymethyl)pyrimidine <=> ADP + 4-Amino-5-hydroxymethyl-2-methylpyrimidine diphosphate (R04509, EC 2.7.4.7). Catalysed by hydroxymethylpyrimidine kinase / phosphomethylpyrimidine kinase / thiamine-phosphate diphosphorylase: thiD (JT689_11970).

The pathway described above: Metabolic pathways - Halobacterium sp. GSL-19
KEGG pathway hags01100
Class: Pathway map
